Glycine, serine and threonine metabolism in Enterococcus faecalis ATCC 19433 = NBRC 100480
Subsystem of Enterococcus_faecalis_ATCC_19433_SEED_model (Waschina/gapseqEval), a genome-scale metabolic model of Enterococcus faecalis ATCC 19433 = NBRC 100480. It holds 17 reactions and 19 genes.
The model file names no subsystems; reactions are grouped by the subsystem or pathway that their identifiers have in BiGG, VMH, KEGG or MetaCyc, so a group may be only a fragment of its pathway.

- ATP + L-Aspartate <-> ADP + 4-Phospho-L-aspartate in the cytosol_0. ATP:L-aspartate 4-phosphotransferase (EC 2.7.2.4), encoded by fig|1169286.3.peg.301.
- NADPH + H+ + 4-Phospho-L-aspartate -> NADP + Phosphate + L-Aspartate4-semialdehyde in the cytosol_0. L-Aspartate-4-semialdehyde:NADP+ oxidoreductase (phosphorylating) (EC 1.2.1.11), encoded by fig|1169286.3.peg.1051 or fig|1169286.3.peg.1051.
- NAD + L-Homoserine <-> NADH + H+ + L-Aspartate4-semialdehyde in the cytosol_0. L-Homoserine:NAD+ oxidoreductase (EC 1.1.1.3), encoded by fig|1169286.3.peg.2080 or fig|1169286.3.peg.2080.
- NADP + L-Homoserine <-> NADPH + H+ + L-Aspartate4-semialdehyde in the cytosol_0. L-Homoserine:NADP+ oxidoreductase (EC 1.1.1.3), encoded by fig|1169286.3.peg.2080 or fig|1169286.3.peg.2080.
- ATP + Glycerate <-> ADP + H+ + 3-Phosphoglycerate in the cytosol_0. ATP:(R)-glycerate 3-phosphotransferase (EC 2.7.1.31), encoded by fig|1169286.3.peg.2246.
- ATP + L-Homoserine <-> ADP + H+ + O-Phospho-L-homoserine in the cytosol_0. ATP:L-homoserine O-phosphotransferase (EC 2.7.1.39), encoded by fig|1169286.3.peg.2078.
- H2O + O-Phospho-L-homoserine -> Phosphate + L-Threonine in the cytosol_0. O phospho L homoserine phosphate lyase adding waterL threonine forming (EC 4.2.3.1, 4.2.99.2), encoded by fig|1169286.3.peg.2079.
- Glycine + L-Arginine <-> Ornithine + Glycocyamine in the cytosol_0. L-Arginine:glycine amidinotransferase (EC 2.1.4.1), encoded by fig|1169286.3.peg.15 or fig|1169286.3.peg.2023.
- NADP + Choline <-> NADPH + H+ + Betaine aldehyde in the cytosol_0. rxn12191 (EC 1.1.1.-, 1.1.1.1), encoded by fig|1169286.3.peg.767.
- NAD + Choline <-> NADH + H+ + Betaine aldehyde in the cytosol_0. choline dehydrogenase (EC 1.1.1.1), encoded by fig|1169286.3.peg.767.
- H2O + Cystathionine -> NH3 + L-Cysteine + 2-Oxobutyrate in the cytosol_0. L cystathionine cysteine lyase deaminating 2 oxobutanoate forming (EC 4.4.1.1), encoded by fig|1169286.3.peg.279.
- L-Serine + H+ + H2S <-> H2O + L-Cysteine in the cytosol_0. L serine hydro lyase adding hydrogen sulfide L cysteine forming (EC 4.2.1.22), encoded by fig|1169286.3.peg.278.
- L-Serine -> NH3 + Pyruvate in the cytosol_0. L-serine ammonia-lyase (EC 4.2.1.13, 4.3.1.17, 4.3.1.19), encoded by (fig|1169286.3.peg.2314 or fig|1169286.3.peg.140) and (fig|1169286.3.peg.2313 or fig|1169286.3.peg.139).
- Pyruvate + L-Serine <-> L-Alanine + Hydroxypyruvate in the cytosol_0. L-Serine:pyruvate aminotransferase (EC 2.6.1.51), encoded by fig|1169286.3.peg.2556 and fig|1169286.3.peg.2556.
- NAD + Dihydrolipolprotein <-> NADH + H+ + Lipoylprotein in the cytosol_0. dihydrolipoylprotein:NAD+ oxidoreductase (EC 1.8.1.4), encoded by (unknown gene and fig|1169286.3.peg.2146) or (unknown gene and fig|1169286.3.peg.2146 and unknown gene).
- H2O + Glycine + 5-10-Methylenetetrahydrofolate <-> L-Serine + Tetrahydrofolate in the cytosol_0. 5,10-Methylenetetrahydrofolate:glycine hydroxymethyltransferase (EC 2.1.2.1), encoded by fig|1169286.3.peg.2160.
- Tetrahydrofolate + S-Aminomethyldihydrolipoylprotein -> NH3 + 5-10-Methylenetetrahydrofolate + Dihydrolipolprotein in the cytosol_0. S aminomethyldihydrolipoylprotein 6S tetrahydrofolate aminomethyltransferase ammonia forming (EC 2.1.2.10), encoded by (unknown gene and fig|1169286.3.peg.2146) or fig|1169286.3.peg.1576.